Organism: Bos taurus
Category: Metabolic
Propagated by homology from PW025775

## Description
A triglyceride (TG, triacylglycerol, TAG, or triacylglyceride) is an ester derived from glycerol and three fatty acids. Triglycerides are the main constituents of body fat in humans and other animals, as well as vegetable fat. They are also present in the blood to enable the bidirectional transference of adipose fat and blood glucose from the liver, and are a major component of human skin oils. (Wikipedia) De novo biosynthesis of triglycerides is also known as the phosphatidic acid pathway, and it is mainly associated with the liver and adipose tissue. All membrane-localized enzymes are coloured dark green in the image. First, dihydroxyacetone phosphate (or glycerone phosphate) from glycolysis is used by the cytosolic enzyme glycerol-3-phosphate dehydrogenase [NAD(+)] to synthesize sn-glycerol 3-phosphate. Second, the mitochondrial outer membrane enzyme glycerol-3-phosphate acyltransferase esterifies an acyl-group to the sn-1 position of sn-glycerol 3-phosphate to form 1-acyl-sn-glycerol 3-phosphate (lysophosphatidic acid or LPA). The next three steps are localized to the endoplasmic reticulum membrane. The enzyme 1-acyl-sn-glycerol-3-phosphate acyltransferase converts LPA into phosphatidic acid (1,2-diacyl-sn-glycerol 3-phosphate) by esterifying an acyl-group to the sn-2 position of the glycerol backbone. Next, magnesium-dependent phosphatidate phosphatase catalyzes the conversion of phosphatidic acid into diacylglycerol. Last, the enzyme diacylglycerol O-acyltransferase synthesizes triacylglycerol from diacylglycerol and a fatty acyl-CoA.

## Proteins
Glycerol-3-phosphate dehydrogenase [NAD(+)], cytoplasmic (GPD1, Q5EA88)

## Metabolites
Adrenoyl-CoA; Arachidonyl-CoA; Coenzyme A; DG(20:4(5Z,8Z,11Z,14Z)/22:4(7Z,10Z,13Z,16Z)/0:0); Dihydroxyacetone phosphate; Glycerol 3-phosphate; Hydrogen Ion; LysoPA(20:4(5Z,8Z,11Z,14Z)/0:0); NAD; NADH; PA(20:4(5Z,8Z,11Z,14Z)/22:4(7Z,10Z,13Z,16Z)); Phosphate; Stearidonoyl-CoA; TG(20:4(5Z,8Z,11Z,14Z)/22:4(7Z,10Z,13Z,16Z)/18:4(6Z,9Z,12Z,15Z)); Water

## Reactions among these elements
1. Dihydroxyacetone phosphate + NADH => Glycerol 3-phosphate + NAD; catalyst: Glycerol-3-phosphate dehydrogenase [NAD(+)], cytoplasmic (GPD1)
2. Arachidonyl-CoA + Glycerol 3-phosphate => Coenzyme A + LysoPA(20:4(5Z,8Z,11Z,14Z)/0:0); catalyst: Glycerol-3-phosphate acyltransferase (GNPAT)
3. LysoPA(20:4(5Z,8Z,11Z,14Z)/0:0) + Adrenoyl-CoA => Coenzyme A + PA(20:4(5Z,8Z,11Z,14Z)/22:4(7Z,10Z,13Z,16Z)); catalyst: 1-Acyl-sn-glycerol-3-phosphate acyltransferase (AGPAT1)
4. PA(20:4(5Z,8Z,11Z,14Z)/22:4(7Z,10Z,13Z,16Z)) + Water => DG(20:4(5Z,8Z,11Z,14Z)/22:4(7Z,10Z,13Z,16Z)/0:0) + Phosphate; catalyst: Phosphatidate phosphatase
5. DG(20:4(5Z,8Z,11Z,14Z)/22:4(7Z,10Z,13Z,16Z)/0:0) + Stearidonoyl-CoA => TG(20:4(5Z,8Z,11Z,14Z)/22:4(7Z,10Z,13Z,16Z)/18:4(6Z,9Z,12Z,15Z)) + Coenzyme A; catalyst: Diacylglycerol O-acyltransferase

Pathway: De Novo Triacylglycerol Biosynthesis TG(20:4(5Z,8Z,11Z,14Z)/22:4(7Z,10Z,13Z,16Z)/18:4(6Z,9Z,12Z,15Z)) (PW158845)